Path2Models BMID000000142059: Cyanoamino acid metabolism
Organism: Pseudomonas putida ND6
10 reactions and 11 genes.
The model assigns no subsystems; reactions are grouped by the KEGG pathway of their KEGG reaction, so a group may be only a fragment of its pathway. Arrows are two-way because the pipeline did not curate directions.

1. 5,10-Methylenetetrahydrofolate:glycine hydroxymethyltransferase, EC 2.1.2.1
   (6R)-5,10-methylenetetrahydrofolate + H2O + glycine <-> L-serine + (6S)-5,6,7,8-tetrahydrofolate  (intracellular)
   Genes: YSA_05657 or YSA_06408 or YSA_04518 or YSA_07056

2. (5-Glutamyl)-peptide:amino-acid 5-glutamyltransferase, EC 2.3.2.2
   H2O + gamma-Glutamyl-beta-cyanoalanine <-> H(+) + 3-cyano-L-alaninate + L-glutamate  (intracellular)
   Genes: YSA_00073 or YSA_03253

3. gamma-Glutamyl-beta-aminopropiononitrile amidohydrolase, EC 2.3.2.2
   H2O + gamma-glutamyl-beta-aminopropiononitrile <-> β-aminopropionitrile + L-glutamate  (intracellular)
   Genes: YSA_00073 or YSA_03253

4. RXN-5341.c, EC 3.2.1.21
   H2O + linamarin <-> beta-D-glucose + 2-hydroxy-2-methylpropanenitrile  (intracellular)
   Genes: YSA_02842

5. RXN-9674.c, EC 3.2.1.21
   beta-D-glucose + (2R)-2-hydroxy-2-methylbutanenitrile <-> lotaustralin + H2O  (intracellular)
   Genes: YSA_02842

6. RXN-9588.c, EC 3.2.1.-, 3.2.1.21
   H2O + dhurrin <-> beta-D-glucose + (S)-4-hydroxymandelonitrile  (intracellular)
   Genes: YSA_02842

7. amygdalin beta-glucosidase, EC 3.2.1.117, 3.2.1.21
   H2O + (R)-amygdalin <-> (R)-prunasin + D-glucopyranose  (intracellular)
   Genes: YSA_02842

8. (R)-Prunasin beta-D-glucohydrolase, EC 3.2.1.118, 3.2.1.21
   H2O + (R)-prunasin <-> mandelonitrile + D-glucopyranose  (intracellular)
   Genes: YSA_02842

9. L-Asparagine amidohydrolase, EC 3.5.1.1, 3.5.1.38, 3.5.5.4
   NH4(+) + L-aspartate(1-) <-> L-asparagine zwitterion + H2O  (intracellular)
   Genes: YSA_06011 or YSA_07400 or YSA_00932 or YSA_02272

10. L-aspartate:ammonia ligase (AMP-forming), EC 6.3.1.1, 6.3.5.4
   H(+) + diphosphate(3-) + AMP + L-asparagine zwitterion <-> NH4(+) + ATP + L-aspartate(1-)  (intracellular)
   Genes: YSA_00932 or YSA_02272 or YSA_06011 or YSA_07400

Genes: YSA_06011, YSA_07400, YSA_00932, YSA_02272, YSA_05657, YSA_06408, YSA_04518, YSA_07056, YSA_00073, YSA_03253, YSA_02842